Alanine, aspartate and glutamate metabolism - Mycoplasma capricolum subsp. capricolum ATCC 27343
KEGG pathway mcp00250
Organism: Mycoplasma capricolum subsp. capricolum ATCC 27343 (Prokaryotes > Bacteria > Mycoplasmatota > Mycoplasma)
Derived from the reference map by orthology, which does not show that the pathway is active here.
Class: Metabolism > Amino acid metabolism

## Reactions
* L-Aspartate => L-Asparagine. ATP + L-Aspartate + Ammonia <=> AMP + Diphosphate + L-Asparagine (R00483, EC 6.3.1.1). Catalysed by aspartate--ammonia ligase: asnA (MCAP_0817).
* L-Aspartate => N6-(1,2-Dicarboxyethyl)-AMP. GTP + IMP + L-Aspartate <=> GDP + Orthophosphate + N6-(1,2-Dicarboxyethyl)-AMP (R01135, EC 6.3.4.4). Catalysed by adenylosuccinate synthase: purA (MCAP_0767).
* N6-(1,2-Dicarboxyethyl)-AMP => Fumarate. N6-(1,2-Dicarboxyethyl)-AMP <=> Fumarate + AMP (R01083, EC 4.3.2.2). Catalysed by adenylosuccinate lyase: purB (MCAP_0766).
